Lactobacillus reuteri CF48-3A (opencobra/cobratoolbox): Aminosugar metabolism
Organism: Limosilactobacillus reuteri CF48-3A
8 reactions and 10 genes.

1. UDP-N-Acetylglucosamine Diphosphorylase (UAGDP), EC 2.7.7.23
   N-Acetyl-D-glucosamine 1-phosphate + proton + UTP => Diphosphate + UDP-N-acetyl-alpha-D-glucosamine(2-)  (cytosol)
   Genes: 525341.3.peg.1075

2. UDP-N-acetylglucosamine 2-epimerase (UAG2E), EC 5.1.3.14
   UDP-N-acetyl-alpha-D-glucosamine(2-) <=> UDP-N-acetyl-D-mannosamine  (cytosol)
   Genes: 525341.3.peg.584 or 525341.3.peg.647

3. UDP-N-acetyl-D-glucosamine 2-epimerase (Hydrolysis) (UAG2EMA), EC 3.2.1.183, 5.1.3.14, 5.1.3.7
   Water + UDP-N-acetyl-alpha-D-glucosamine(2-) <=> N-acetyl-D-mannosamine + proton + UDP  (cytosol)
   Genes: 525341.3.peg.584 or 525341.3.peg.647

4. UDP-N-Acetylglucosamine 4-Epimerase (UAG4E), EC 5.1.3.2, 5.1.3.7
   UDP-N-acetyl-alpha-D-glucosamine(2-) <=> UDP-N-acetyl-D-galactosamine(2-)  (cytosol)
   Genes: 525341.3.peg.1243 or 525341.3.peg.557

5. UDP-N-acetylglucosamine 1-carboxyvinyltransferase (EC 2.5.1.7) (UAGCVT_r)
   Phosphoenolpyruvate + UDP-N-acetyl-alpha-D-glucosamine(2-) <=> hydrogenphosphate + UDP-N-acetyl-3-O-(1-carboxyvinyl)-D-glucosamine  (cytosol)
   Genes: 525341.3.peg.1066 or 525341.3.peg.1880

6. UDPgalactopyranose mutase (UDPGALM), EC 5.4.99.9
   UDP-D-galactose(2-) => UDP-D-galacto-1,4-furanose  (cytosol)
   Genes: 525341.3.peg.629

7. Glucosamine-6-Phosphate Deaminase (G6PDA), EC 3.5.99.6
   D-Glucosamine 6-phosphate + Water => D-Fructose 6-phosphate + Ammonium  (cytosol)
   Genes: 525341.3.peg.1764

8. Glutamine-Fructose-6-Phosphate Transaminase (GF6PTA), EC 2.6.1.16
   D-Fructose 6-phosphate + L-glutamine => D-Glucosamine 6-phosphate + L-glutamate(1-)  (cytosol)
   Genes: 525341.3.peg.481

Genes: 525341.3.peg.1764, 525341.3.peg.481, 525341.3.peg.584, 525341.3.peg.647, 525341.3.peg.1243, 525341.3.peg.557, 525341.3.peg.1066, 525341.3.peg.1880, 525341.3.peg.1075, 525341.3.peg.629